fatty acid beta-oxidation II (peroxisome) in Numidum massiliense
Subsystem of 1522315.4 (emmamglass/ProbioticsAndWomensHealth), a genome-scale metabolic model of Numidum massiliense. It holds 3 reactions and 9 genes.
The model file names no subsystems; reactions are grouped by the subsystem or pathway that their identifiers have in BiGG, VMH, KEGG or MetaCyc, so a group may be only a fragment of its pathway.
Gene identifiers with a prefix, such as rrd:RradSPS_2104, appear to be sequence matches in KEGG and can belong to other species.

1. Acyl-Coa Oxidase (rxn35692_c), EC 1.3.3.6
   O2 + Myristoyl-CoA -> H2O2 + (2E)-Tetradecenoyl-CoA  (cytosol)
   Genes: rrd:RradSPS_2104 or fre:Franean1_4497 or btk:BT9727_2327 or bmur:ABE28_006825 or keb:GXN75_15940

2. Acyl-Coa Oxidase (rxn35691_c), EC 1.3.3.6
   Palmitoyl-CoA + O2 -> (2E)-Hexadecenoyl-CoA + H2O2  (cytosol)
   Genes: rrd:RradSPS_2104 or fre:Franean1_4497 or btk:BT9727_2327 or bmur:ABE28_006825 or keb:GXN75_15940

3. Acyl-Coa Oxidase (rxn35693_c), EC 1.3.3.6
   Hexanoyl-CoA + O2 -> (2E)-Hexenoyl-CoA + H2O2  (cytosol)
   Genes: rrd:RradSPS_2104 or tvu:AB849_005190 or fre:Franean1_4497 or btk:BT9727_2327 or ctc:CTC_01387 or bmur:ABE28_006825 or keb:GXN75_15940 or bfm:BP422_23155 or eat:EAT1b_0815

Genes: rrd:RradSPS_2104, fre:Franean1_4497, btk:BT9727_2327, bmur:ABE28_006825, keb:GXN75_15940, tvu:AB849_005190, ctc:CTC_01387, bfm:BP422_23155, eat:EAT1b_0815